One subsystem of 523796.83 (emmamglass/PATHGENN), a genome-scale metabolic model of Staphylococcus aureus subsp. aureus ST398: 14 reactions and 11 genes.
The model file names no subsystems; reactions are grouped by the subsystem or pathway that their identifiers have in BiGG, VMH, KEGG or MetaCyc, so a group may be only a fragment of its pathway.
Gene identifiers with a prefix, such as dex:HWD60_13890, appear to be sequence matches in KEGG and can belong to other species.

1. (S)-3-Hydroxyisobutyryl-CoA hydro-lyase, EC 4.2.1.17
   Methacrylyl-CoA + H2O ⇌ (S)-3-Hydroxyisobutyryl-CoA  (cytosol)
   Genes: dex:HWD60_13890

2. Enoyl-Coa Hydratase, 3-Hydroxyisovaleryl-Coa Forming, EC 4.2.1.17
   Dimethylacryloyl-CoA + H2O ⇌ 3-Hydroxyisovaleryl-CoA  (cytosol)
   Genes: dex:HWD60_13890

3. Unsaturated Acyl-Coa Hydratase, EC 4.2.1.17
   2-methyl-3-hydroxy-butyryl-CoA ⇌ Tiglyl-CoA + H2O  (cytosol)
   Genes: dex:HWD60_13890

4. (S)-Methylmalonate semialdehyde:NAD+ oxidoreductase, EC 1.2.1.3
   3-Oxo-2-methylpropanoate + H2O + NAD ⇌ Methylmalonate + NADH + 2 H+  (cytosol)
   Genes: sud:ST398NM01_0181 or sar:SAR2013 or sud:ST398NM01_2164

5. 3-Hydroxy-2-methylpropanoate:NAD+ oxidoreductase, EC 1.1.1.31, 1.1.1.35
   (2R)-3-hydroxy-2-methylpropanoate + NAD ⇌ (2S)-2-methyl-3-oxopropanoate + NADH + H+  (cytosol)
   Genes: rhj:HZY79_16025

6. Acetyl-Coa C-Acyltransferase, EC 2.3.1.16, 2.3.1.9
   2-Methylacetoacetyl-CoA + CoA ⇌ Acetyl-CoA + Propionyl-CoA  (cytosol)
   Genes: sug:SAPIG0241

7. Valine Transaminase, EC 2.6.1.42, 2.6.1.6
   2-Oxoglutarate + L-Valine ⇌ L-Glutamate + 3-Methyl-2-oxobutanoate  (cytosol)
   Genes: sue:SAOV_0589

8. Isoleucine Transaminase, EC 2.6.1.42
   L-Isoleucine + 2-Oxoglutarate ⇌ L-Glutamate + 3MOP  (cytosol)
   Genes: sue:SAOV_0589

9. BRANCHED-CHAINAMINOTRANSFERLEU-RXN, EC 2.6.1.42, 2.6.1.6, 2.6.1.67
   L-Leucine + 2-Oxoglutarate ⇌ L-Glutamate + 4MOP  (cytosol)
   Genes: sue:SAOV_0589

10. 3-methyl-2-oxobutanoate dehydrogenase, 4-Methyl-2-oxopentanoate transforming, EC 1.2.4.4
   4MOP + TPP + H+ ⇌ 3-Methyl-1-hydroxybutyl-TPP + CO2  (cytosol)
   Genes: sud:ST398NM01_1582 or sud:ST398NM01_1583 or sta:STHERM_c19760

11. 3-methyl-2-oxobutanoate dehydrogenase, 3-Methyl-2-oxopentanoate transforming, EC 1.2.4.4
   TPP + H+ + 3MOP ⇌ 2-Methyl-1-hydroxybutyl-TPP + CO2  (cytosol)
   Genes: sud:ST398NM01_1582 or sud:ST398NM01_1583 or sta:STHERM_c19760

12. 3-methyl-2-oxobutanoate dehydrogenase, EC 1.2.4.4
   TPP + H+ + 3-Methyl-2-oxobutanoate ⇌ CO2 + 2-Methyl-1-hydroxypropyl-TPP  (cytosol)
   Genes: sud:ST398NM01_1582 or sud:ST398NM01_1583 or sta:STHERM_c19760

13. 3-methyl-2-oxobutanoate dehydrogenase, 2-Methyl-1-hydroxypropyl-ThPP transforming, EC 1.2.4.4
   2-Methyl-1-hydroxypropyl-TPP + Lipoamide ⇌ TPP + S-(2-Methylpropionyl)-dihydrolipoamide  (cytosol)
   Genes: sud:ST398NM01_1582 or sud:ST398NM01_1583 or sta:STHERM_c19760

14. Dihydrolipoyllysine-Residue (2-Methylpropanoyl)Transferase, Isobutyryl-Coa Forming, EC 2.3.1.168
   S-(2-Methylpropionyl)-dihydrolipoamide + CoA ⇌ Isobutyryl-CoA + Dihydrolipoamide  (cytosol)
   Genes: sud:ST398NM01_1581

Genes: dex:HWD60_13890, sud:ST398NM01_0181, sar:SAR2013, sud:ST398NM01_2164, rhj:HZY79_16025, sug:SAPIG0241, sud:ST398NM01_1581, sud:ST398NM01_1582, sud:ST398NM01_1583, sta:STHERM_c19760, sue:SAOV_0589

Subsystem: Valine, leucine and isoleucine degradation